One subsystem of Path2Models BMID000000141946, a genome-scale metabolic model of Spirochaeta caldaria (strain ATCC 51460 / DSM 7334 / H1): 23 reactions and 21 genes.
The model assigns no subsystems; reactions are grouped by the KEGG pathway of their KEGG reaction, so a group may be only a fragment of its pathway. Arrows are two-way because the pipeline did not curate directions.

- 2 H(+) + heme b <-> Fe(2+) + Protoporphyrin in the intracellular. protoheme ferro-lyase (protoporphyrin-forming) (EC 4.99.1.1), no gene assigned. KEGG R00310.
- 4 H(+) + 4 Fe(2+) + dioxygen <-> 4 Fe(3+) + 2 H2O in the intracellular. Fe(II):oxygen oxidoreductase (EC 1.16.3.1), encoded by Spica_0680 or MetaCyc_GHIK_700_MONOMER. KEGG R00078.
- H2O + ATP + Mg(2+) + Protoporphyrin <-> 3 H(+) + ADP + phosphate + Mg-protoporphyrin in the intracellular. Magnesium-protoporphyrin IX chelatase (EC 6.6.1.1), encoded by MetaCyc_GHIK_790_MONOMER. KEGG R03877.
- H(+) + ATP + cob(I)alamin <-> triphosphate(4-) + adenosylcobalamin in the intracellular. ATP:cob(I)alamin Co-beta-adenosyltransferase (EC 2.5.1.17), encoded by MetaCyc_GHIK_189_MONOMER. KEGG R01492.
- H(+) + GMP(3-) + adenosylcobalamin <-> adenosylcobinamide-GDP + alpha-ribazole in the intracellular. R05223 (EC 2.7.8.26), encoded by Spica_1561 or MetaCyc_GHIK_1606_MONOMER. KEGG R05223.
- H(+) + GTP + adenosylcobinamide phosphate(1-) <-> diphosphate(3-) + adenosylcobinamide-GDP in the intracellular. R05222 (EC 2.7.7.62), encoded by Spica_1558 or MetaCyc_GHIK_1603_MONOMER. KEGG R05222.
- ATP + L-glutamate + tRNA(Glu) <-> diphosphate(3-) + AMP + L-glutamyl-tRNA(Glu) in the intracellular. L-glutamate:tRNA(Glu) ligase (AMP-forming) (EC 6.1.1.17, 6.1.1.24), encoded by Spica_0891 or MetaCyc_GHIK_919_MONOMER. KEGG R05578.
- alpha-ribazole + phosphate <-> alpha-ribazole 5'-phosphate(2-) + H2O in the intracellular. R04594 (EC 3.1.3.73), no gene assigned. KEGG R04594.
- H(+) + alpha-ribazole 5'-phosphate(2-) + nicotinate <-> 5,6-dimethylbenzimidazole + nicotinate beta-D-ribonucleotide in the intracellular. Nicotinate-nucleotide:dimethylbenzimidazole phospho-D-ribosyltransferase (EC 2.4.2.21), encoded by Spica_1560 or MetaCyc_GHIK_1605_MONOMER. KEGG R04148.
- H(+) + cob(I)inamide + ATP <-> triphosphate(4-) + adenosylcobinamide in the intracellular. ATP:cobinamide Cobeta-adenosyltransferase (EC 2.5.1.17), encoded by MetaCyc_GHIK_189_MONOMER. KEGG R07268.
- H(+) + ADP + adenosylcobinamide phosphate(1-) <-> ATP + adenosylcobinamide in the intracellular. R05221 (EC 2.7.1.156), encoded by Spica_1558. KEGG R05221.
- H(+) + GTP + adenosylcobinamide <-> H(+) + GDP(2-) + adenosylcobinamide phosphate(1-) in the intracellular. R06558 (EC 2.7.1.156), encoded by Spica_1558. KEGG R06558.
- H(+) + ADP + adenosylcobinamide phosphate(1-) + phosphate <-> (R)-1-ammoniopropan-2-yl phosphate(1-) + ATP + adenosylcobyrate in the intracellular. adenosylcobyric acid:(R)-1-aminopropan-2-yl phosphate ligase (EC 6.3.1.10), encoded by Spica_2306 or MetaCyc_GHIK_2363_MONOMER. KEGG R06529.
- H(+) + adenosylcobinamide + ADP + phosphate <-> (2R)-2-hydroxypropylammonium + ATP + adenosylcobyrate in the intracellular. adenosylcobyric acid:(R)-1-aminopropan-2-ol ligase (ADP-forming) (EC 6.3.1.10), encoded by Spica_2306. KEGG R07302.
- H2O + adenosylcobinamide <-> (2R)-2-hydroxypropylammonium + adenosylcobyrate in the intracellular. adenosylcobinamide amidohydrolase (EC 3.5.1.90), encoded by Spica_2306. KEGG R05226.
- 4 H(+) + 4 ADP + adenosylcobyrate + 4 L-glutamate + 4 phosphate <-> adenosylcob(III)yrinate a,c-diamide + 4 H2O + 4 ATP + 4 L-glutamine zwitterion in the intracellular. R05225 (EC 6.3.5.10), encoded by MetaCyc_GHIK_2846_MONOMER. KEGG R05225.
- 2 H2O + 2 ATP + 2 L-glutamine zwitterion + hydrogenobyrinate <-> 2 H(+) + 2 ADP + 2 L-glutamate + 2 phosphate + hydrogenobyrinate a,c-diamide in the intracellular. R05224 (EC 6.3.5.9), encoded by MetaCyc_GHIK_725_MONOMER or MetaCyc_GHIK_726_MONOMER or MetaCyc_GHIK_879_MONOMER or MetaCyc_GHIK_1568_MONOMER or MetaCyc_GHIK_2846_MONOMER. KEGG R05224.
- H2O + ATP + Co(2+) + hydrogenobyrinate a,c-diamide <-> 3 H(+) + ADP + phosphate + cob(II)yrinic acid a,c diamide(4-) in the intracellular. hydrogenobyrinic-acid-a,c-diamide:cobalt cobalt-ligase (ADP-forming) (EC 6.6.1.2), no gene assigned. KEGG R05227.
- H(+) + precorrin-8X(7-) <-> hydrogenobyrinate in the intracellular. Precorrin 8X 11,12-methylmutase (EC 5.4.1.2), no gene assigned. KEGG R05177.
- H(+) + precorrin-5(8-) + S-adenosyl-L-homocysteine <-> precorrin-4(8-) + S-adenosyl-L-methionine in the intracellular. S-adenosyl-L-methionine:precorrin-4 C11 methyltransferase (EC 2.1.1.133), no gene assigned. KEGG R05181.
- 2 CO(2) + 2 5'-deoxyadenosine + protoporphyrinogen(2-) + 2 L-methionine zwitterion <-> 2 S-adenosyl-L-methionine + coproporphyrinogen III(4-) in the intracellular. coproporphyrinogen-III:S-adenosyl-L-methionine oxidoreductase(decarboxylating) (EC 1.3.99.22), encoded by Spica_1302 or MetaCyc_GHIK_1342_MONOMER. KEGG R06895.
- 2 H(+) + dioxygen + coproporphyrinogen III(4-) <-> 2 CO(2) + 2 H2O + protoporphyrinogen(2-) in the intracellular. Coproporphyrinogen:oxygen oxidoreductase(decarboxylating) (EC 1.3.3.3), encoded by Spica_1302. KEGG R03220.
- 4 H(+) + uroporphyrinogen III(8-) <-> 4 CO(2) + coproporphyrinogen III(4-) in the intracellular. Uroporphyrinogen-III carboxy-lyase (EC 4.1.1.37), no gene assigned. KEGG R03197.

Genes: Spica_1302, MetaCyc_GHIK_1342_MONOMER, Spica_0680, MetaCyc_GHIK_700_MONOMER, Spica_0891, MetaCyc_GHIK_919_MONOMER, Spica_1558, MetaCyc_GHIK_1603_MONOMER, Spica_1561, MetaCyc_GHIK_1606_MONOMER, Spica_1560, MetaCyc_GHIK_1605_MONOMER, Spica_2306, MetaCyc_GHIK_2363_MONOMER, MetaCyc_GHIK_790_MONOMER, MetaCyc_GHIK_725_MONOMER, MetaCyc_GHIK_726_MONOMER, MetaCyc_GHIK_879_MONOMER, MetaCyc_GHIK_1568_MONOMER, MetaCyc_GHIK_2846_MONOMER, MetaCyc_GHIK_189_MONOMER

Subsystem: Porphyrin and chlorophyll metabolism